model (SysBioChalmers/EnzymeConstrained_humanModels): Keratan sulfate biosynthesis
Organism: Homo sapiens
59 reactions and 22 genes.

reaction | equation | compartment | EC | gene rule | PMID
HMR_7335 | CMP-N-acetylneuraminate + l2fn2m2masn -> CMP + H+ + keratan sulfate I biosynthesis, precursor 1 | Golgi apparatus | 2.4.99.6 | ST3GAL4 or ST3GAL3 | -
HMR_7336 | keratan sulfate I biosynthesis, precursor 1 + UDP-N-acetylglucosamine -> H+ + keratan sulfate I biosynthesis, precursor 2 + UDP | Golgi apparatus | - | B3GNT7 or B3GNT2 or B4GAT1 or QTGAL or B3GNT4 or B3GNT8 or B3GNT3 | -
HMR_7337 | keratan sulfate I biosynthesis, precursor 2 + UDP-galactose -> H+ + keratan sulfate I biosynthesis, precursor 3 + UDP | Golgi apparatus | - | B4GALT1 or B4GALT2 or B4GALT5 or B4GALT3 | -
HMR_7338 | keratan sulfate I biosynthesis, precursor 3 + UDP-N-acetylglucosamine -> H+ + keratan sulfate I biosynthesis, precursor 4 + UDP | Golgi apparatus | - | B3GNT7 or B3GNT2 or B4GAT1 or QTGAL or B3GNT4 or B3GNT8 or B3GNT3 | -
HMR_7339 | keratan sulfate I biosynthesis, precursor 4 + PAPS -> keratan sulfate I biosynthesis, precursor 5 + PAP | Golgi apparatus | 2.8.2.- | CHST5 or CHST4 or CHST2 or CHST6 | -
HMR_7340 | keratan sulfate I biosynthesis, precursor 5 + UDP-galactose -> H+ + keratan sulfate I biosynthesis, precursor 6 + UDP | Golgi apparatus | - | B4GALT1 or B4GALT2 or B4GALT5 or B4GALT3 | -
HMR_7341 | keratan sulfate I biosynthesis, precursor 6 + UDP-N-acetylglucosamine -> H+ + keratan sulfate I biosynthesis, precursor 7 + UDP | Golgi apparatus | - | B3GNT7 or B3GNT2 or B4GAT1 or QTGAL or B3GNT4 or B3GNT8 or B3GNT3 | -
HMR_7342 | keratan sulfate I biosynthesis, precursor 7 + PAPS -> keratan sulfate I biosynthesis, precursor 8 + PAP | Golgi apparatus | 2.8.2.- | CHST5 or CHST4 or CHST2 or CHST6 | -
HMR_7343 | keratan sulfate I biosynthesis, precursor 8 + UDP-galactose -> H+ + keratan sulfate I biosynthesis, precursor 9 + UDP | Golgi apparatus | - | B4GALT1 or B4GALT2 or B4GALT5 or B4GALT3 | -
HMR_7344 | keratan sulfate I biosynthesis, precursor 9 + UDP-N-acetylglucosamine -> H+ + keratan sulfate I biosynthesis, precursor 10 + UDP | Golgi apparatus | - | B3GNT7 or B3GNT2 or B4GAT1 or QTGAL or B3GNT4 or B3GNT8 or B3GNT3 | -
HMR_7345 | keratan sulfate I biosynthesis, precursor 10 + PAPS -> keratan sulfate I biosynthesis, precursor 11 + PAP | Golgi apparatus | 2.8.2.- | CHST5 or CHST4 or CHST2 or CHST6 | -
HMR_7346 | keratan sulfate I biosynthesis, precursor 11 + UDP-galactose -> H+ + keratan sulfate I biosynthesis, precursor 12 + UDP | Golgi apparatus | - | B4GALT1 or B4GALT2 or B4GALT5 or B4GALT3 | -
HMR_7347 | keratan sulfate I biosynthesis, precursor 12 + UDP-N-acetylglucosamine -> H+ + keratan sulfate I biosynthesis, precursor 13 + UDP | Golgi apparatus | - | B3GNT7 or B3GNT2 or B4GAT1 or QTGAL or B3GNT4 or B3GNT8 or B3GNT3 | -
HMR_7348 | keratan sulfate I biosynthesis, precursor 13 + PAPS -> keratan sulfate I biosynthesis, precursor 14 + PAP | Golgi apparatus | 2.8.2.- | CHST5 or CHST4 or CHST2 or CHST6 | -
HMR_7349 | keratan sulfate I biosynthesis, precursor 14 + UDP-galactose -> H+ + keratan sulfate I biosynthesis, precursor 15 + UDP | Golgi apparatus | - | B4GALT1 or B4GALT2 or B4GALT5 or B4GALT3 | -
HMR_7350 | keratan sulfate I biosynthesis, precursor 15 + UDP-N-acetylglucosamine -> H+ + keratan sulfate I biosynthesis, precursor 16 + UDP | Golgi apparatus | - | B3GNT7 or B3GNT2 or B4GAT1 or QTGAL or B3GNT4 or B3GNT8 or B3GNT3 | -
HMR_7351 | keratan sulfate I biosynthesis, precursor 16 + PAPS -> keratan sulfate I biosynthesis, precursor 17 + PAP | Golgi apparatus | 2.8.2.- | CHST5 or CHST4 or CHST2 or CHST6 | -
HMR_7352 | keratan sulfate I biosynthesis, precursor 17 + UDP-galactose -> H+ + keratan sulfate I biosynthesis, precursor 18 + UDP | Golgi apparatus | - | B4GALT1 or B4GALT2 or B4GALT5 or B4GALT3 | -
HMR_7353 | keratan sulfate I biosynthesis, precursor 18 + UDP-N-acetylglucosamine -> H+ + keratan sulfate I biosynthesis, precursor 19 + UDP | Golgi apparatus | - | B3GNT7 or B3GNT2 or B4GAT1 or QTGAL or B3GNT4 or B3GNT8 or B3GNT3 | -
HMR_7354 | keratan sulfate I biosynthesis, precursor 19 + PAPS -> keratan sulfate I biosynthesis, precursor 20 + PAP | Golgi apparatus | 2.8.2.- | CHST5 or CHST4 or CHST2 or CHST6 | -
HMR_7355 | keratan sulfate I biosynthesis, precursor 20 + UDP-galactose -> H+ + keratan sulfate I biosynthesis, precursor 21 + UDP | Golgi apparatus | - | B4GALT1 or B4GALT2 or B4GALT5 or B4GALT3 | -
HMR_7356 | keratan sulfate I biosynthesis, precursor 21 + UDP-N-acetylglucosamine -> H+ + keratan sulfate I biosynthesis, precursor 22 + UDP | Golgi apparatus | - | B3GNT7 or B3GNT2 or B4GAT1 or QTGAL or B3GNT4 or B3GNT8 or B3GNT3 | -
HMR_7357 | keratan sulfate I biosynthesis, precursor 22 + PAPS -> keratan sulfate I biosynthesis, precursor 23 + PAP | Golgi apparatus | 2.8.2.- | CHST5 or CHST4 or CHST2 or CHST6 | -
HMR_7358 | keratan sulfate I biosynthesis, precursor 23 + UDP-galactose -> H+ + keratan sulfate I biosynthesis, precursor 24 + UDP | Golgi apparatus | - | B4GALT1 or B4GALT2 or B4GALT5 or B4GALT3 | -
HMR_7359 | keratan sulfate I biosynthesis, precursor 24 + UDP-N-acetylglucosamine -> H+ + keratan sulfate I biosynthesis, precursor 25 + UDP | Golgi apparatus | - | B3GNT7 or B3GNT2 or B4GAT1 or QTGAL or B3GNT4 or B3GNT8 or B3GNT3 | -
HMR_7360 | keratan sulfate I biosynthesis, precursor 25 + PAPS -> keratan sulfate I biosynthesis, precursor 26 + PAP | Golgi apparatus | 2.8.2.- | CHST5 or CHST4 or CHST2 or CHST6 | -
HMR_7361 | keratan sulfate I biosynthesis, precursor 26 + UDP-galactose -> H+ + keratan sulfate I biosynthesis, precursor 27 + UDP | Golgi apparatus | - | B4GALT1 or B4GALT2 or B4GALT5 or B4GALT3 | -
HMR_7362 | keratan sulfate I biosynthesis, precursor 27 + UDP-N-acetylglucosamine -> H+ + keratan sulfate I biosynthesis, precursor 28 + UDP | Golgi apparatus | - | B3GNT7 or B3GNT2 or B4GAT1 or QTGAL or B3GNT4 or B3GNT8 or B3GNT3 | -
HMR_7363 | keratan sulfate I biosynthesis, precursor 28 + PAPS -> keratan sulfate I biosynthesis, precursor 29 + PAP | Golgi apparatus | 2.8.2.- | CHST5 or CHST4 or CHST2 or CHST6 | -
HMR_7364 | keratan sulfate I biosynthesis, precursor 29 + UDP-galactose -> H+ + keratan sulfate I biosynthesis, precursor 30 + UDP | Golgi apparatus | - | B4GALT1 or B4GALT2 or B4GALT5 or B4GALT3 | -
HMR_7365 | keratan sulfate I biosynthesis, precursor 30 + UDP-N-acetylglucosamine -> H+ + keratan sulfate I biosynthesis, precursor 31 + UDP | Golgi apparatus | - | B3GNT7 or B3GNT2 or B4GAT1 or QTGAL or B3GNT4 or B3GNT8 or B3GNT3 | -
HMR_7366 | keratan sulfate I biosynthesis, precursor 31 + PAPS -> keratan sulfate I biosynthesis, precursor 32 + PAP | Golgi apparatus | 2.8.2.- | CHST5 or CHST4 or CHST2 or CHST6 | -
HMR_7367 | keratan sulfate I biosynthesis, precursor 32 + UDP-galactose -> H+ + keratan sulfate I biosynthesis, precursor 33 + UDP | Golgi apparatus | - | B4GALT1 or B4GALT2 or B4GALT5 or B4GALT3 | -
HMR_7368 | keratan sulfate I biosynthesis, precursor 33 + UDP-N-acetylglucosamine -> H+ + keratan sulfate I biosynthesis, precursor 34 + UDP | Golgi apparatus | - | B3GNT7 or B3GNT2 or B4GAT1 or QTGAL or B3GNT4 or B3GNT8 or B3GNT3 | -
HMR_7369 | keratan sulfate I biosynthesis, precursor 34 + PAPS -> keratan sulfate I biosynthesis, precursor 35 + PAP | Golgi apparatus | 2.8.2.- | CHST5 or CHST4 or CHST2 or CHST6 | -
HMR_7370 | keratan sulfate I biosynthesis, precursor 35 + UDP-galactose -> H+ + keratan sulfate I biosynthesis, precursor 36 + UDP | Golgi apparatus | - | B4GALT1 or B4GALT2 or B4GALT5 or B4GALT3 | -
HMR_7371 | keratan sulfate I biosynthesis, precursor 36 + PAPS -> keratan sulfate I + PAP | Golgi apparatus | 2.8.2.17, 2.8.2.21 | CHST3 or CHST7 or CHST1 | -
HMR_7442 | CMP-N-acetylneuraminate + core 2 -> CMP + H+ + keratan sulfate II biosynthesis, precursor 1 | Golgi apparatus | 2.4.99.4 | ST3GAL1 or ST3GAL4 or ST3GAL2 | -
HMR_7443 | keratan sulfate II biosynthesis, precursor 1 + UDP-galactose -> H+ + keratan sulfate II biosynthesis, precursor 2 + UDP | Golgi apparatus | - | B4GALT1 or B4GALT2 or B4GALT5 or B4GALT3 | -
HMR_7444 | keratan sulfate II biosynthesis, precursor 2 + UDP-N-acetylglucosamine -> H+ + keratan sulfate II biosynthesis, precursor 3 + UDP | Golgi apparatus | - | B3GNT7 or B3GNT2 or B4GAT1 or QTGAL or B3GNT4 or B3GNT8 or B3GNT3 | -
HMR_7445 | keratan sulfate II biosynthesis, precursor 3 + UDP-galactose -> H+ + keratan sulfate II biosynthesis, precursor 4 + UDP | Golgi apparatus | - | B4GALT1 or B4GALT2 or B4GALT5 or B4GALT3 | -
HMR_7446 | keratan sulfate II biosynthesis, precursor 4 + UDP-N-acetylglucosamine -> H+ + keratan sulfate II biosynthesis, precursor 5 + UDP | Golgi apparatus | - | B3GNT7 or B3GNT2 or B4GAT1 or QTGAL or B3GNT4 or B3GNT8 or B3GNT3 | -
HMR_7447 | keratan sulfate II biosynthesis, precursor 5 + PAPS -> keratan sulfate II biosynthesis, precursor 6 + PAP | Golgi apparatus | 2.8.2.- | CHST5 or CHST4 or CHST2 or CHST6 | -
HMR_7448 | keratan sulfate II biosynthesis, precursor 6 + UDP-galactose -> H+ + keratan sulfate II biosynthesis, precursor 7 + UDP | Golgi apparatus | - | B4GALT1 or B4GALT2 or B4GALT5 or B4GALT3 | -
HMR_7449 | keratan sulfate II biosynthesis, precursor 7 + UDP-N-acetylglucosamine -> H+ + keratan sulfate II biosynthesis, precursor 8 + UDP | Golgi apparatus | - | B3GNT7 or B3GNT2 or B4GAT1 or QTGAL or B3GNT4 or B3GNT8 or B3GNT3 | -
HMR_7450 | keratan sulfate II biosynthesis, precursor 8 + PAPS -> keratan sulfate II biosynthesis, precursor 9 + PAP | Golgi apparatus | 2.8.2.- | CHST5 or CHST4 or CHST2 or CHST6 | -
HMR_7451 | keratan sulfate II biosynthesis, precursor 9 + UDP-galactose -> H+ + keratan sulfate II biosynthesis, precursor 10 + UDP | Golgi apparatus | - | B4GALT1 or B4GALT2 or B4GALT5 or B4GALT3 | -
HMR_7452 | keratan sulfate II biosynthesis, precursor 10 + PAPS -> keratan sulfate II (core 2-linked) + PAP | Golgi apparatus | 2.8.2.17, 2.8.2.21 | CHST3 or CHST7 or CHST1 | -
HMR_7471 | core 4 + 2 UDP-galactose -> 2 H+ + keratan sulfate II (core 4-linked), biosynthesis, precursor 1 + 2 UDP | Golgi apparatus | - | B4GALT1 or B4GALT2 or B4GALT5 or B4GALT3 | -
HMR_7472 | CMP-N-acetylneuraminate + keratan sulfate II (core 4-linked), biosynthesis, precursor 1 -> CMP + H+ + keratan sulfate II (core 4-linked), biosynthesis, precursor 2 | Golgi apparatus | 2.4.99.4 | ST3GAL1 or ST3GAL4 or ST3GAL2 | -
HMR_7473 | keratan sulfate II (core 4-linked), biosynthesis, precursor 2 + UDP-N-acetylglucosamine -> H+ + keratan sulfate II (core 4-linked), biosynthesis, precursor 3 + UDP | Golgi apparatus | - | B3GNT7 or B3GNT2 or B4GAT1 or QTGAL or B3GNT4 or B3GNT8 or B3GNT3 | -
HMR_7474 | keratan sulfate II (core 4-linked), biosynthesis, precursor 3 + UDP-galactose -> H+ + keratan sulfate II (core 4-linked), biosynthesis, precursor 4 + UDP | Golgi apparatus | - | B4GALT1 or B4GALT2 or B4GALT5 or B4GALT3 | -
HMR_7475 | keratan sulfate II (core 4-linked), biosynthesis, precursor 4 + UDP-N-acetylglucosamine -> H+ + keratan sulfate II (core 4-linked), biosynthesis, precursor 5 + UDP | Golgi apparatus | - | B3GNT7 or B3GNT2 or B4GAT1 or QTGAL or B3GNT4 or B3GNT8 or B3GNT3 | -
HMR_7476 | keratan sulfate II (core 4-linked), biosynthesis, precursor 5 + PAPS -> keratan sulfate II (core 4-linked), biosynthesis, precursor 6 + PAP | Golgi apparatus | 2.8.2.- | CHST5 or CHST4 or CHST2 or CHST6 | -
HMR_7477 | keratan sulfate II (core 4-linked), biosynthesis, precursor 6 + UDP-galactose -> H+ + keratan sulfate II (core 4-linked), biosynthesis, precursor 7 + UDP | Golgi apparatus | - | B4GALT1 or B4GALT2 or B4GALT5 or B4GALT3 | -
HMR_7478 | keratan sulfate II (core 4-linked), biosynthesis, precursor 7 + UDP-N-acetylglucosamine -> H+ + keratan sulfate II (core 4-linked), biosynthesis, precursor 8 + UDP | Golgi apparatus | - | B3GNT7 or B3GNT2 or B4GAT1 or QTGAL or B3GNT4 or B3GNT8 or B3GNT3 | -
HMR_7479 | keratan sulfate II (core 4-linked), biosynthesis, precursor 8 + PAPS -> keratan sulfate II (core 4-linked), biosynthesis, precursor 9 + PAP | Golgi apparatus | 2.8.2.- | CHST5 or CHST4 or CHST2 or CHST6 | -
HMR_7480 | keratan sulfate II (core 4-linked), biosynthesis, precursor 9 + UDP-galactose -> H+ + keratan sulfate II (core 4-linked), biosynthesis, precursor 10 + UDP | Golgi apparatus | - | B4GALT1 or B4GALT2 or B4GALT5 or B4GALT3 | -
HMR_7481 | keratan sulfate II (core 4-linked), biosynthesis, precursor 10 + PAPS -> keratan sulfate II (core 4-linked) + PAP | Golgi apparatus | 2.8.2.17, 2.8.2.21 | CHST3 or CHST7 or CHST1 | -